Leukotriene metabolism in Homo sapiens (part 2 of 2)
Subsystem of blankName (QuantitativeBiology/ai-hackathon-humangem), a genome-scale metabolic model of Homo sapiens. It holds 170 reactions and 199 genes.

89. MAR01150
   5-oxo-6-trans-LTB4 + H+ + NADPH ⇌ 6,7-dihydro-5-oxo-LTB4 + NADP+  (mitochondria)
   Genes: CYP3A43 or CYP2D6 or CYP3A5 or CYP2C18 or CYP2E1 or CYP2J2 or CYP19A1 or CYP1B1 or CYP2C9 or CYP2C8 or CYP1A1 or CYP1A2 or CYP4B1 or CYP2U1 or CYP3A4 or CYP3A7 or CYP2S1 or CYP4F11 or CYP4Z1 or CYP4F12 or CYP4X1 or CYP4F8 or CYP2B6 or CYP2F1 or CYP2A13 or CYP2A7 or CYP2A6

90. MAR01154, EC 1.14.14.1
   6,7-dihydro-5-oxo-LTB4 + H+ + NADPH ⇌ 6,7-dihydro-LTB4 + NADP+  (mitochondria)
   Genes: CYP3A43 or CYP2D6 or CYP3A5 or CYP2C18 or CYP2E1 or CYP2J2 or CYP19A1 or CYP1B1 or CYP2C9 or CYP2C8 or CYP1A1 or CYP1A2 or CYP4B1 or CYP2U1 or CYP3A4 or CYP3A7 or CYP2C19 or CYP2S1 or CYP4F11 or CYP4Z1 or CYP4F12 or CYP4X1 or CYP4F8 or CYP2B6 or CYP2F1 or CYP2A13 or CYP2A7 or CYP2A6
   Evidence: PMID 9694844

91. MAR01158, EC 6.2.1.3
   6,7-dihydro-5-oxo-LTB4 + ATP + CoA → 5-oxo-12(R)-hydroxy-eicosa-(8E,10E,14Z)-trienoyl-CoA + AMP + PPi  (mitochondria)
   Genes: ACSL4 or ACSBG1 or ACSL3 or ACSBG2 or SLC27A2 or ACSL1 or ACSL6 or ACSL5
   Evidence: PMID 9784915

92. MAR01161, EC 1.3.3.6
   5-oxo-12(R)-hydroxy-eicosa-(8E,10E,14Z)-trienoyl-CoA + O2 → 5-oxo-12(R)-hydroxy-eicosa-(2E,8E,10E,14Z)-tetraenoyl-CoA + H2O2  (mitochondria)
   Genes: ACOX3 or ACOX1
   Evidence: PMID 7649996

93. MAR01163, EC 4.2.1.17
   5-oxo-12(R)-hydroxy-eicosa-(2E,8E,10E,14Z)-tetraenoyl-CoA + H2O → 3(S),12(R)-dihydroxy-5-oxo-eicosa-(8E,10E,14Z)-trienoyl-CoA  (mitochondria)
   Genes: HADHA
   Evidence: PMID 7649996

94. MAR01165, EC 1.1.1.35, 1.1.1.211
   3(S),12(R)-dihydroxy-5-oxo-eicosa-(8E,10E,14Z)-trienoyl-CoA + NAD+ → 3,5-dioxo-12(R)-hydroxy-eicosa-(8E,10E,14Z)-trienoyl-CoA + H+ + NADH  (mitochondria)
   Genes: HSD17B10 and HADHA and HADH
   Evidence: PMID 7649996

95. MAR01167, EC 2.3.1.16, 1.1.1.211
   3,5-dioxo-12(R)-hydroxy-eicosa-(8E,10E,14Z)-trienoyl-CoA + CoA → 3-oxo-10(R)-hydroxy-octadeca-(6E,8E,12Z)-trienoyl-CoA + acetyl-CoA  (mitochondria)
   Genes: HADHA and HADHB and ACAA2
   Evidence: PMID 7649996

96. MAR01170, EC 3.1.2.2
   3-oxo-10(R)-hydroxy-octadeca-(6E,8E,12Z)-trienoyl-CoA + H2O → 3-oxo-10(R)-hydroxy-octadeca-(6E,8E,12Z)-trienoate + CoA + H+  (mitochondria)
   Genes: ACOT7 or ACOT2 or BAAT or ACOT4 or ACOT1 or ACOT6
   Evidence: PMID 11673457

97. MAR01151
   5-oxo-6-trans-LTB4 + H+ + NADPH ⇌ 6,7-dihydro-5-oxo-LTB4 + NADP+  (endoplasmic reticulum)
   Genes: CYP3A43 or CYP2D6 or CYP3A5 or CYP2C18 or CYP2E1 or CYP2J2 or CYP19A1 or CYP1B1 or CYP2C9 or CYP2C8 or CYP1A1 or CYP1A2 or CYP4B1 or CYP2U1 or CYP3A4 or CYP3A7 or CYP2S1 or CYP4F11 or CYP4Z1 or CYP4F12 or CYP4X1 or CYP4F8 or CYP2B6 or CYP2F1 or CYP2A13 or CYP2A7 or CYP2A6

98. MAR01155, EC 1.14.14.1
   6,7-dihydro-5-oxo-LTB4 + H+ + NADPH ⇌ 6,7-dihydro-LTB4 + NADP+  (endoplasmic reticulum)
   Genes: CYP3A43 or CYP2D6 or CYP3A5 or CYP2C18 or CYP2E1 or CYP2J2 or CYP19A1 or CYP1B1 or CYP2C9 or CYP2C8 or CYP1A1 or CYP1A2 or CYP4B1 or CYP2U1 or CYP3A4 or CYP3A7 or CYP2C19 or CYP2S1 or CYP4F11 or CYP4Z1 or CYP4F12 or CYP4X1 or CYP4F8 or CYP2B6 or CYP2F1 or CYP2A13 or CYP2A7 or CYP2A6
   Evidence: PMID 9694844

99. MAR01159, EC 6.2.1.3
   6,7-dihydro-5-oxo-LTB4 + ATP + CoA → 5-oxo-12(R)-hydroxy-eicosa-(8E,10E,14Z)-trienoyl-CoA + AMP + PPi  (endoplasmic reticulum)
   Genes: ACSL4 or ACSBG1 or ACSL3 or ACSBG2 or SLC27A2 or ACSL1 or ACSL6 or ACSL5
   Evidence: PMID 9784915

100. MAR01152
   5-oxo-6-trans-LTB4 + H+ + NADPH ⇌ 6,7-dihydro-5-oxo-LTB4 + NADP+  (peroxisome)
   Genes: CYP3A43 or CYP2D6 or CYP3A5 or CYP2C18 or CYP2E1 or CYP2J2 or CYP19A1 or CYP1B1 or CYP2C9 or CYP2C8 or CYP1A1 or CYP1A2 or CYP4B1 or CYP2U1 or CYP3A4 or CYP3A7 or CYP2S1 or CYP4F11 or CYP4Z1 or CYP4F12 or CYP4X1 or CYP4F8 or CYP2B6 or CYP2F1 or CYP2A13 or CYP2A7 or CYP2A6

101. MAR01156, EC 1.14.14.1
   6,7-dihydro-5-oxo-LTB4 + H+ + NADPH ⇌ 6,7-dihydro-LTB4 + NADP+  (peroxisome)
   Genes: CYP3A43 or CYP2D6 or CYP3A5 or CYP2C18 or CYP2E1 or CYP2J2 or CYP19A1 or CYP1B1 or CYP2C9 or CYP2C8 or CYP1A1 or CYP1A2 or CYP4B1 or CYP2U1 or CYP3A4 or CYP3A7 or CYP2C19 or CYP2S1 or CYP4F11 or CYP4Z1 or CYP4F12 or CYP4X1 or CYP4F8 or CYP2B6 or CYP2F1 or CYP2A13 or CYP2A7 or CYP2A6
   Evidence: PMID 9694844

102. MAR01160, EC 6.2.1.3
   6,7-dihydro-5-oxo-LTB4 + ATP + CoA → 5-oxo-12(R)-hydroxy-eicosa-(8E,10E,14Z)-trienoyl-CoA + AMP + PPi  (peroxisome)
   Genes: ACSL4 or ACSBG1 or ACSL3 or ACSBG2 or SLC27A2 or ACSL1 or ACSL6 or ACSL5
   Evidence: PMID 9784915

103. MAR01162, EC 1.3.3.6
   5-oxo-12(R)-hydroxy-eicosa-(8E,10E,14Z)-trienoyl-CoA + FAD → 5-oxo-12(R)-hydroxy-eicosa-(2E,8E,10E,14Z)-tetraenoyl-CoA + FADH2  (peroxisome)
   Genes: ACOX3 or ACOX1
   Evidence: PMID 7649996

104. MAR01164, EC 4.2.1.17
   5-oxo-12(R)-hydroxy-eicosa-(2E,8E,10E,14Z)-tetraenoyl-CoA + H2O → 3(S),12(R)-dihydroxy-5-oxo-eicosa-(8E,10E,14Z)-trienoyl-CoA  (peroxisome)
   Genes: HADHA and EHHADH and ECI1 and ECI2
   Evidence: PMID 7649996

105. MAR01166, EC 1.1.1.35, 1.1.1.211
   3(S),12(R)-dihydroxy-5-oxo-eicosa-(8E,10E,14Z)-trienoyl-CoA + NAD+ → 3,5-dioxo-12(R)-hydroxy-eicosa-(8E,10E,14Z)-trienoyl-CoA + H+ + NADH  (peroxisome)
   Genes: ACAA1 and EHHADH and HSD17B4
   Evidence: PMID 7649996

106. MAR01168, EC 2.3.1.16
   3,5-dioxo-12(R)-hydroxy-eicosa-(8E,10E,14Z)-trienoyl-CoA + CoA → 3-oxo-10(R)-hydroxy-octadeca-(6E,8E,12Z)-trienoyl-CoA + acetyl-CoA  (peroxisome)
   Genes: ACAA1 and MYO5B
   Evidence: PMID 7649996

107. MAR01171, EC 3.1.2.2
   3-oxo-10(R)-hydroxy-octadeca-(6E,8E,12Z)-trienoyl-CoA + H2O → 3-oxo-10(R)-hydroxy-octadeca-(6E,8E,12Z)-trienoate + CoA + H+  (peroxisome)
   Genes: ACOT7 or ACOT2 or BAAT or ACOT4 or ACOT1 or ACOT6
   Evidence: PMID 11673457

108. MAR01186
   5-oxo-(6E)-12-epi-LTB4 ⇌ 5-oxo-12-HETE  (cytosol)
   Evidence: PMID 1326548, 7929234

109. MAR01190, EC 1.1.1.184
   5-oxo-(6E)-12-epi-LTB4 + H+ + NADPH ⇌ 6-trans-12-epi-LTB4 + NADP+  (cytosol)
   Genes: DHRS4 or CBR1 or CBR3
   Evidence: PMID 9694844

110. MAR01191, EC 1.1.1.184
   5-oxo-(6E)-12-epi-LTB4 + H+ + NADPH ⇌ 6-trans-12-epi-LTB4 + NADP+  (mitochondria)
   Genes: DHRS4 or CBR1 or CBR3
   Evidence: PMID 9694844

111. MAR01192, EC 1.1.1.184
   5-oxo-(6E)-12-epi-LTB4 + H+ + NADPH ⇌ 6-trans-12-epi-LTB4 + NADP+  (peroxisome)
   Genes: DHRS4 or CBR1 or CBR3
   Evidence: PMID 9694844

112. MAR01193, EC 1.14.14.1
   5-oxo-(6E)-12-epi-LTB4 + H+ + NADPH ⇌ 6,7-dihydro-5-oxo-12-epi-LTB4 + NADP+  (cytosol)
   Genes: CYP3A43 or CYP2D6 or CYP3A5 or CYP2C18 or CYP2E1 or CYP2J2 or CYP19A1 or CYP1B1 or CYP2C9 or CYP2C8 or CYP1A1 or CYP1A2 or CYP4B1 or CYP2U1 or CYP3A4 or CYP3A7 or CYP2C19 or CYP2S1 or CYP4F11 or CYP4Z1 or CYP4F12 or CYP4X1 or CYP4F8 or CYP2B6 or CYP2F1 or CYP2A13 or CYP2A7 or CYP2A6
   Evidence: PMID 9694844

113. MAR01197
   6,7-dihydro-12-epi-LTB4 + NADP+ ⇌ 6,7-dihydro-5-oxo-12-epi-LTB4 + H+ + NADPH  (cytosol)

114. MAR01200, EC 6.2.1.3
   6,7-dihydro-5-oxo-12-epi-LTB4 + ATP + CoA → 5-oxo-12(S)-hydroxy-eicosa-(8E,10E,14Z)-trienoyl-CoA + AMP + PPi  (cytosol)
   Genes: ACSL4 or ACSBG1 or ACSL3 or ACSBG2 or SLC27A2 or ACSL1 or ACSL6 or ACSL5
   Evidence: PMID 9784915

115. MAR01194, EC 1.14.14.1
   5-oxo-(6E)-12-epi-LTB4 + H+ + NADPH ⇌ 6,7-dihydro-5-oxo-12-epi-LTB4 + NADP+  (mitochondria)
   Genes: CYP3A43 or CYP2D6 or CYP3A5 or CYP2C18 or CYP2E1 or CYP2J2 or CYP19A1 or CYP1B1 or CYP2C9 or CYP2C8 or CYP1A1 or CYP1A2 or CYP4B1 or CYP2U1 or CYP3A4 or CYP3A7 or CYP2C19 or CYP2S1 or CYP4F11 or CYP4Z1 or CYP4F12 or CYP4X1 or CYP4F8 or CYP2B6 or CYP2F1 or CYP2A13 or CYP2A7 or CYP2A6
   Evidence: PMID 9694844

116. MAR01198
   6,7-dihydro-12-epi-LTB4 + NADP+ ⇌ 6,7-dihydro-5-oxo-12-epi-LTB4 + H+ + NADPH  (mitochondria)

117. MAR01201, EC 6.2.1.3
   6,7-dihydro-5-oxo-12-epi-LTB4 + ATP + CoA → 5-oxo-12(S)-hydroxy-eicosa-(8E,10E,14Z)-trienoyl-CoA + AMP + PPi  (mitochondria)
   Genes: ACSL4 or ACSBG1 or ACSL3 or ACSBG2 or SLC27A2 or ACSL1 or ACSL6 or ACSL5
   Evidence: PMID 9784915

118. MAR01204, EC 1.3.3.6
   5-oxo-12(S)-hydroxy-eicosa-(8E,10E,14Z)-trienoyl-CoA + O2 → 5-oxo-12(S)-hydroxy-eicosa-(2E,8E,10E,14Z)-tetraenoyl-CoA + H2O2  (mitochondria)
   Genes: ACOX3 or ACOX1
   Evidence: PMID 7649996

119. MAR01206, EC 4.2.1.17
   5-oxo-12(S)-hydroxy-eicosa-(2E,8E,10E,14Z)-tetraenoyl-CoA + H2O → 3(S),12(S)-dihydroxy-5-oxo-eicosa-(8E,10E,14Z)-trienoyl-CoA  (mitochondria)
   Genes: HADHA
   Evidence: PMID 7649996

120. MAR01208, EC 1.1.1.35, 1.1.1.211
   3(S),12(S)-dihydroxy-5-oxo-eicosa-(8E,10E,14Z)-trienoyl-CoA + NAD+ → 3,5-dioxo-12(S)-hydroxy-eicosa-(8E,10E,14Z)-trienoyl-CoA + H+ + NADH  (mitochondria)
   Genes: HSD17B10 and HADHA and HADH
   Evidence: PMID 7649996

121. MAR01210, EC 2.3.1.16, 1.1.1.211
   3,5-dioxo-12(S)-hydroxy-eicosa-(8E,10E,14Z)-trienoyl-CoA + CoA → 3-oxo-10(S)-hydroxy-octadeca-(6E,8E,12Z)-trienoyl-CoA + acetyl-CoA  (mitochondria)
   Genes: HADHA and HADHB and ACAA2
   Evidence: PMID 7649996

122. MAR01212, EC 3.1.2.2
   3-oxo-10(S)-hydroxy-octadeca-(6E,8E,12Z)-trienoyl-CoA + H2O → 3-oxo-10(S)-hydroxy-octadeca-(6E,8E,12Z)-trienoate + CoA + H+  (mitochondria)
   Genes: ACOT7 or ACOT2 or BAAT or ACOT4 or ACOT1 or ACOT6
   Evidence: PMID 11673457

123. MAR01195, EC 1.14.14.1
   5-oxo-(6E)-12-epi-LTB4 + H+ + NADPH ⇌ 6,7-dihydro-5-oxo-12-epi-LTB4 + NADP+  (endoplasmic reticulum)
   Genes: CYP3A43 or CYP2D6 or CYP3A5 or CYP2C18 or CYP2E1 or CYP2J2 or CYP19A1 or CYP1B1 or CYP2C9 or CYP2C8 or CYP1A1 or CYP1A2 or CYP4B1 or CYP2U1 or CYP3A4 or CYP3A7 or CYP2C19 or CYP2S1 or CYP4F11 or CYP4Z1 or CYP4F12 or CYP4X1 or CYP4F8 or CYP2B6 or CYP2F1 or CYP2A13 or CYP2A7 or CYP2A6
   Evidence: PMID 9694844

124. MAR01202, EC 6.2.1.3
   6,7-dihydro-5-oxo-12-epi-LTB4 + ATP + CoA → 5-oxo-12(S)-hydroxy-eicosa-(8E,10E,14Z)-trienoyl-CoA + AMP + PPi  (endoplasmic reticulum)
   Genes: ACSL4 or ACSBG1 or ACSL3 or ACSBG2 or SLC27A2 or ACSL1 or ACSL6 or ACSL5
   Evidence: PMID 9784915

125. MAR01196, EC 1.14.14.1
   5-oxo-(6E)-12-epi-LTB4 + H+ + NADPH ⇌ 6,7-dihydro-5-oxo-12-epi-LTB4 + NADP+  (peroxisome)
   Genes: CYP3A43 or CYP2D6 or CYP3A5 or CYP2C18 or CYP2E1 or CYP2J2 or CYP19A1 or CYP1B1 or CYP2C9 or CYP2C8 or CYP1A1 or CYP1A2 or CYP4B1 or CYP2U1 or CYP3A4 or CYP3A7 or CYP2C19 or CYP2S1 or CYP4F11 or CYP4Z1 or CYP4F12 or CYP4X1 or CYP4F8 or CYP2B6 or CYP2F1 or CYP2A13 or CYP2A7 or CYP2A6
   Evidence: PMID 9694844

126. MAR01199
   6,7-dihydro-12-epi-LTB4 + NADP+ ⇌ 6,7-dihydro-5-oxo-12-epi-LTB4 + H+ + NADPH  (peroxisome)

127. MAR01203, EC 6.2.1.3
   6,7-dihydro-5-oxo-12-epi-LTB4 + ATP + CoA → 5-oxo-12(S)-hydroxy-eicosa-(8E,10E,14Z)-trienoyl-CoA + AMP + PPi  (peroxisome)
   Genes: ACSL4 or ACSBG1 or ACSL3 or ACSBG2 or SLC27A2 or ACSL1 or ACSL6 or ACSL5
   Evidence: PMID 9784915

128. MAR01205, EC 1.3.3.6
   5-oxo-12(S)-hydroxy-eicosa-(8E,10E,14Z)-trienoyl-CoA + FAD → 5-oxo-12(S)-hydroxy-eicosa-(2E,8E,10E,14Z)-tetraenoyl-CoA + FADH2  (peroxisome)
   Genes: ACOX3 or ACOX1
   Evidence: PMID 7649996

129. MAR01207, EC 4.2.1.17
   5-oxo-12(S)-hydroxy-eicosa-(2E,8E,10E,14Z)-tetraenoyl-CoA + H2O → 3(S),12(S)-dihydroxy-5-oxo-eicosa-(8E,10E,14Z)-trienoyl-CoA  (peroxisome)
   Genes: HADHA and EHHADH and ECI1 and ECI2
   Evidence: PMID 7649996

130. MAR01209, EC 1.1.1.35, 1.1.1.211
   3(S),12(S)-dihydroxy-5-oxo-eicosa-(8E,10E,14Z)-trienoyl-CoA + NAD+ → 3,5-dioxo-12(S)-hydroxy-eicosa-(8E,10E,14Z)-trienoyl-CoA + H+ + NADH  (peroxisome)
   Genes: ACAA1 and EHHADH and HSD17B4
   Evidence: PMID 7649996

131. MAR01211, EC 2.3.1.16
   3,5-dioxo-12(S)-hydroxy-eicosa-(8E,10E,14Z)-trienoyl-CoA + CoA → 3-oxo-10(S)-hydroxy-octadeca-(6E,8E,12Z)-trienoyl-CoA + acetyl-CoA  (peroxisome)
   Genes: ACAA1 and MYO5B
   Evidence: PMID 7649996

132. MAR01213, EC 3.1.2.2
   3-oxo-10(S)-hydroxy-octadeca-(6E,8E,12Z)-trienoyl-CoA + H2O → 3-oxo-10(S)-hydroxy-octadeca-(6E,8E,12Z)-trienoate + CoA + H+  (peroxisome)
   Genes: ACOT7 or ACOT2 or BAAT or ACOT4 or ACOT1 or ACOT6
   Evidence: PMID 11673457

133. MAR01235, EC 1.14.13.30
   10,11-dihydro-LTB4 + H+ + NADPH + O2 → 20-OH-10,11-dihydro-LTB4 + H2O + NADP+  (endoplasmic reticulum)
   Genes: CYP4F11 or CYP4F22 or CYP4F2 or CYP4F8 or CYP4F3
   Evidence: PMID 9862787, 8244977

134. MAR01237, EC 1.14.13.30
   20-OH-10,11-dihydro-LTB4 + H+ + NADPH + O2 → 10,11-dihydro-20-dihydroxy-LTB4 + H2O + NADP+  (endoplasmic reticulum)
   Genes: CYP4F11 or CYP4F22 or CYP4F2 or CYP4F8 or CYP4F3
   Evidence: PMID 9862787, 8244977

135. MAR01239, EC 1.14.13.30
   10,11-dihydro-20-dihydroxy-LTB4 + H+ + NADPH + O2 → 10,11-dihydro-20-trihydroxy-LTB4 + H2O + NADP+  (endoplasmic reticulum)
   Genes: CYP4F11 or CYP4F22 or CYP4F2 or CYP4F8 or CYP4F3
   Evidence: PMID 9862787, 8244977

136. MAR01245, EC 1.1.1.184
   20-COOH-10,11-dihydro-LTB4 + NADP+ → 20-COOH-LTB4 + H+ + NADPH  (mitochondria)
   Genes: DHRS4 or CBR1 or CBR3
   Evidence: PMID 9862787, 8847485

137. MAR01247
   20-COOH-LTB4 + CoA + FAD + H2O + NAD+ → 18-COOH-LTB4 + acetyl-CoA + FADH2 + H+ + NADH  (mitochondria)

138. MAR01249, EC 6.2.1.3
   20-COOH-LTB4 + ATP + CoA → 20-CoA-20-oxo-LTB4 + AMP + PPi  (mitochondria)
   Genes: ACSL4 or ACSBG1 or ACSL3 or ACSBG2 or SLC27A2 or ACSL1 or ACSL6 or ACSL5
   Evidence: PMID 9784915

139. MAR01253, EC 1.3.3.6
   20-CoA-20-oxo-LTB4 + O2 → (18E)-20-oxo-20-CoA-LTB4 + H2O2  (mitochondria)
   Genes: ACOX3 or ACOX1
   Evidence: PMID 12054595

140. MAR01255, EC 4.2.1.17
   (18E)-20-oxo-20-CoA-LTB4 + H2O → 20-CoA-20-oxo-18r-hydroxy-LTB4  (mitochondria)
   Genes: HADHA
   Evidence: PMID 12054595

141. MAR01257, EC 1.1.1.35, 1.1.1.211
   20-CoA-20-oxo-18r-hydroxy-LTB4 + NAD+ → 18,20-dioxo-20-CoA-LTB4 + H+ + NADH  (mitochondria)
   Genes: HSD17B10 and HADHA and HADH
   Evidence: PMID 12054595

142. MAR01259, EC 2.3.1.16, 1.1.1.211
   18,20-dioxo-20-CoA-LTB4 + CoA → 18-CoA-18-oxo-dinor-LTB4 + acetyl-CoA  (mitochondria)
   Genes: HADHA and HADHB and ACAA2
   Evidence: PMID 12054595

143. MAR01261, EC 3.1.2.2
   18-CoA-18-oxo-dinor-LTB4 + H2O → CoA + H+ + omega-carboxy-trinor-LTB4  (mitochondria)
   Genes: ACOT7 or ACOT2 or BAAT or ACOT4 or ACOT1 or ACOT6
   Evidence: PMID 11673457

144. MAR01246, EC 1.1.1.184
   20-COOH-10,11-dihydro-LTB4 + NADP+ → 20-COOH-LTB4 + H+ + NADPH  (peroxisome)
   Genes: DHRS4 or CBR1 or CBR3
   Evidence: PMID 9862787, 8847485

145. MAR01251, EC 6.2.1.3
   20-COOH-LTB4 + ATP + CoA → 20-CoA-20-oxo-LTB4 + AMP + PPi  (peroxisome)
   Genes: ACSL4 or ACSBG1 or ACSL3 or ACSBG2 or SLC27A2 or ACSL1 or ACSL6 or ACSL5
   Evidence: PMID 9784915

146. MAR01254, EC 1.3.3.6
   20-CoA-20-oxo-LTB4 + FAD → (18E)-20-oxo-20-CoA-LTB4 + FADH2  (peroxisome)
   Genes: ACOX3 or ACOX1
   Evidence: PMID 12054595

147. MAR01256, EC 4.2.1.17
   (18E)-20-oxo-20-CoA-LTB4 + H2O → 20-CoA-20-oxo-18r-hydroxy-LTB4  (peroxisome)
   Genes: HADHA and EHHADH and ECI1 and ECI2
   Evidence: PMID 12054595

148. MAR01258, EC 1.1.1.35, 1.1.1.211
   20-CoA-20-oxo-18r-hydroxy-LTB4 + NAD+ → 18,20-dioxo-20-CoA-LTB4 + H+ + NADH  (peroxisome)
   Genes: ACAA1 and EHHADH and HSD17B4
   Evidence: PMID 12054595

149. MAR01260, EC 2.3.1.16
   18,20-dioxo-20-CoA-LTB4 + CoA → 18-CoA-18-oxo-dinor-LTB4 + acetyl-CoA  (peroxisome)
   Genes: ACAA1 and MYO5B
   Evidence: PMID 12054595

150. MAR01262, EC 3.1.2.2
   18-CoA-18-oxo-dinor-LTB4 + H2O → CoA + H+ + omega-carboxy-trinor-LTB4  (peroxisome)
   Genes: ACOT7 or ACOT2 or BAAT or ACOT4 or ACOT1 or ACOT6
   Evidence: PMID 11673457

151. MAR01250, EC 6.2.1.3
   20-COOH-LTB4 + ATP + CoA → 20-CoA-20-oxo-LTB4 + AMP + PPi  (endoplasmic reticulum)
   Genes: ACSL4 or ACSBG1 or ACSL3 or ACSBG2 or SLC27A2 or ACSL1 or ACSL6 or ACSL5
   Evidence: PMID 9784915

152. MAR01265, EC 6.2.1.3
   10,11-dihydro-LTB4 + ATP + CoA → 10,11-dihydro-LTB4-CoA + AMP + PPi  (endoplasmic reticulum)
   Genes: ACSL4 or ACSBG1 or ACSL3 or ACSBG2 or SLC27A2 or ACSL1 or ACSL6 or ACSL5
   Evidence: PMID 9784915

153. (7E,9E,11Z,14Z)-(5S,6R)-6-(cystein-S-yl)-5-hydroxyicosa-7,9,11,14-tetraenoate,NADPH:oxygen oxidoreductase (20-hydroxylating), EC 1.14.13.34
   H+ + leukotriene E4 + NADPH + O2 → 20-hydroxy-LTE4 + H2O + NADP+  (peroxisome)
   Evidence: PMID 12054595

154. MAR01288, EC 1.1.1.1
   20-hydroxy-LTE4 + NAD+ → 20-oxo-LTE4 + H+ + NADH  (peroxisome)
   Genes: ADHFE1 or ADH6 or ADH1A or ADH7 or ADH1B or ADH5 or ADH4 or ADH1C
   Evidence: PMID 12054595

155. MAR01289, EC 1.2.1.3
   20-oxo-LTE4 + H2O + NAD+ → 20-COOH-LTE4 + 2 H+ + NADH  (peroxisome)
   Genes: ALDH3A2 or ALDH2 or ALDH1B1 or ALDH9A1 or ALDH7A1
   Evidence: PMID 12054595

156. MAR01290, EC 6.2.1.3
   20-COOH-LTE4 + ATP + CoA → 20-COOH-LTE4-CoA + AMP + PPi  (peroxisome)
   Genes: ACSL4 or ACSBG1 or ACSL3 or ACSBG2 or SLC27A2 or ACSL1 or ACSL6 or ACSL5
   Evidence: PMID 9784915

157. MAR01291, EC 1.3.3.6
   20-COOH-LTE4-CoA + FAD → (18E)-20-oxo-20-CoA-LTE4 + FADH2  (peroxisome)
   Genes: ACOX3 or ACOX1
   Evidence: PMID 12054595

158. MAR01292, EC 4.2.1.17
   (18E)-20-oxo-20-CoA-LTE4 + H2O → 18(R)-hydroxy-20-oxo-20-CoA-LTE4  (peroxisome)
   Genes: HADHA and EHHADH and ECI1 and ECI2
   Evidence: PMID 12054595

159. MAR01293, EC 1.1.1.35, 1.1.1.211
   18(R)-hydroxy-20-oxo-20-CoA-LTE4 + NAD+ → 20-COOH-18-oxo-LTE4-CoA + H+ + NADH  (peroxisome)
   Genes: ACAA1 and EHHADH and HSD17B4
   Evidence: PMID 12054595, 12054595

160. MAR01294, EC 2.3.1.16
   20-COOH-18-oxo-LTE4-CoA + CoA → acetyl-CoA + omega-COOH-dinor-LTE4-CoA  (peroxisome)
   Genes: ACAA1 and MYO5B
   Evidence: PMID 12054595

161. MAR01295, EC 3.1.2.2
   18-COOH-LTE4 + CoA + H+ ⇌ H2O + omega-COOH-dinor-LTE4-CoA  (peroxisome)
   Genes: ACOT7 or ACOT2 or BAAT or ACOT4 or ACOT1 or ACOT6
   Evidence: PMID 11673457

162. MAR01296, EC 1.3.3.6
   FAD + omega-COOH-dinor-LTE4-CoA → 18-COOH-(16E)-dinor-LTE5-CoA + FADH2  (peroxisome)
   Genes: ACAA1 or ACOX3 or ACOX1 or ACOX2
   Evidence: PMID 12054595

163. MAR01297, EC 1.3.1.34
   18-COOH-(15E)-dinor-LTE4-CoA + NADP+ ⇌ 18-COOH-(16E)-dinor-LTE5-CoA + H+ + NADPH  (peroxisome)
   Genes: DECR2
   Evidence: PMID 12054595

164. MAR01298, EC 5.3.3.8
   16e-18-oxo-18-CoA-dinor-LTE4 ⇌ 18-COOH-(15E)-dinor-LTE4-CoA  (peroxisome)
   Genes: HADHA and EHHADH and ECI1 and ECI2
   Evidence: PMID 12054595

165. MAR01299, EC 4.2.1.17
   16e-18-oxo-18-CoA-dinor-LTE4 + H2O → 16(S)-hydroxy-18-oxo-18-CoA-LTE4  (peroxisome)
   Genes: HADHA and EHHADH and ECI1 and ECI2
   Evidence: PMID 12054595

166. MAR01300, EC 1.1.1.35, 1.1.1.211
   16(S)-hydroxy-18-oxo-18-CoA-LTE4 + NAD+ → 16,18-oxo-18-CoA-dinor-LTE4 + H+ + NADH  (peroxisome)
   Genes: ACAA1 and EHHADH and HSD17B4
   Evidence: PMID 12054595, 12054595

167. MAR01301, EC 2.3.1.16
   16e-18-oxo-18-CoA-dinor-LTE4 + CoA + H2O → acetyl-CoA + 5 H+ + omega-COOH-tetranor-LTE3-CoA  (peroxisome)
   Genes: ACAA1 and MYO5B

168. MAR01302, EC 3.1.2.27, 2.3.1.65
   H+ + H2O + omega-COOH-tetranor-LTE3-CoA → CoA + omega-COOH-tetranor-LTE3  (peroxisome)
   Genes: ACOT8 or BAAT

169. MAR01303, EC 1.3.3.6
   FAD + 3 H+ + omega-COOH-tetranor-LTE3-CoA → (13E)-tetranor-16-oxo-16-CoA-LTE4 + FADH2  (peroxisome)
   Genes: ACOX3 or ACOX1

170. MAR01304, EC 3.1.2.2
   (13E)-tetranor-16-oxo-16-CoA-LTE4 + H2O → (13E)-tetranor-16-carboxy-LTE4 + CoA + H+  (peroxisome)
   Genes: ACOT7 or ACOT2 or BAAT or ACOT4 or ACOT1 or ACOT6
   Evidence: PMID 11673457